pfal_Ook (Chenmengpin/computational-biology): Transport
Organism: Plasmodium falciparum 3D7
209 reactions and 46 genes.

1. 10-Formyltetrahydrofolate apicoplast transport
   10-Formyltetrahydrofolate [cytosol] <=> 10-Formyltetrahydrofolate [apicoplast]

2. 4-Aminobenzoate transport via symport
   4-Aminobenzoate [extracellular] + H+ [extracellular] <=> 4-Aminobenzoate [cytosol] + H+ [cytosol]
   Genes: FT2 or FT1

3. 4-amino-5-hydroxymethyl-2-methylpyrimidine transport
   4-Amino-5-hydroxymethyl-2-methylpyrimidine [extracellular] <=> 4-Amino-5-hydroxymethyl-2-methylpyrimidine [cytosol]

4. 4-Hydroxybenzoate mitochondrial transport
   4-Hydroxybenzoate [cytosol] <=> 4-Hydroxybenzoate [mitochondria]

5. 5-Aminolevulinate apicoplast transport
   5-Amino-4-oxopentanoate [cytosol] <=> 5-Amino-4-oxopentanoate [apicoplast]

6. 5-Aminolevulinate mitochondrial transport
   5-Amino-4-oxopentanoate [cytosol] <=> 5-Amino-4-oxopentanoate [mitochondria]

7. 5-formyltetrahydrofolate transport via proton symport
   5-Formyltetrahydrofolate [extracellular] + H+ [extracellular] <=> 5-Formyltetrahydrofolate [cytosol] + H+ [cytosol]
   Genes: FT2

8. Acetyl-CoA Transporter (mito/cytosol)
   Acetyl-CoA [mitochondria] <=> Acetyl-CoA [cytosol]
   Genes: AT1

9. acetate transporter
   Acetate [extracellular] <=> Acetate [cytosol]

10. adenine reversible transport, cytosol
   Adenine [extracellular] <=> Adenine [cytosol]
   Genes: NT1

11. adenosine facilated transport in cytosol
   Adenosine [extracellular] <=> Adenosine [cytosol]
   Genes: NT1

12. ADP transporter, apicoplast
   ADP [cytosol] <=> ADP [apicoplast]

13. S-adenosyl-L-homocysteine reversible transport, apicoplast
   S-Adenosyl-L-homocysteine [cytosol] <=> S-Adenosyl-L-homocysteine [apicoplast]

14. S-adenosyl-L-homocysteine reversible transport, golgi
   S-Adenosyl-L-homocysteine [cytosol] <=> S-Adenosyl-L-homocysteine [Golgi]

15. S-adenosyl-L-homocysteine reversible transport, mitochondrial
   S-Adenosyl-L-homocysteine [cytosol] <=> S-Adenosyl-L-homocysteine [mitochondria]

16. fatty acid transport via diffusion
   arachidonicacid [extracellular] <=> arachidonicacid [cytosol]

17. L-asparagine transport via diffusion
   L-Asparagine [extracellular] <=> L-Asparagine [cytosol]
   Genes: (AAT1) or (PF3D7_1208400) or (ICM1) or (PF3D7_0209600) or (GEP1) or (PF3D7_1132500)

18. L-aspartate transport via diffusion
   L-Aspartate [extracellular] <=> L-Aspartate [cytosol]

19. ATPase, cytosolic, EC 3.6.1.15, 3.6.1.3, 3.6.1.5
   ATP [cytosol] + H2O [cytosol] => ADP [cytosol] + Phosphate [cytosol] + H+ [extracellular]

20. ADP/ATP transporter
   ATP [cytosol] + ADP [extracellular] <=> ADP [cytosol] + ATP [extracellular]
   Genes: AAC2 or AAC1

21. ATP transporter, apicoplast
   ATP [cytosol] <=> ATP [apicoplast]

22. ADP/ATP transporter, mitochondrial
   ADP [cytosol] + ATP [mitochondria] <=> ATP [cytosol] + ADP [mitochondria]
   Genes: AAC1 or PF3D7_0108400 or PF3D7_1368700

23. calcium transport via ABC system, EC 3.6.3, 3.6.3.8
   ATP [cytosol] + Calcium [cytosol] + H2O [cytosol] => ADP [cytosol] + H+ [cytosol] + Phosphate [cytosol] + Calcium [extracellular]
   Genes: ATP4

24. choline phosphate intracellular transport
   Cholinephosphate [cytosol] <=> Cholinephosphate [Golgi]

25. Choline uniport
   Choline [extracellular] => Choline [cytosol]

26. chloride transport via bicarbonate countertransport
   2 Bicarbonate [cytosol] + Chloride [extracellular] => Chloride [cytosol] + 2 Bicarbonate [extracellular]
   Genes: SulP

27. CMP transport, apicoplast
   CMP [cytosol] <=> CMP [apicoplast]

28. CO2 transporter via diffusion
   CO2 [extracellular] <=> CO2 [cytosol]

29. CO2 transporter via diffusion (h)
   CO2 [cytosol] <=> CO2 [apicoplast]

30. CO2 transport (diffusion), mitochondrial
   CO2 [cytosol] <=> CO2 [mitochondria]

31. CoA transport in apicoplast
   CoenzymeA [cytosol] <=> CoenzymeA [apicoplast]

32. CoA transporter
   CoenzymeA [cytosol] <=> CoenzymeA [mitochondria]

33. Coproporphyrinogen transport, apicoplast
   CoproporphyrinogenIII [cytosol] <=> CoproporphyrinogenIII [apicoplast]

34. cytosine transport via facilated diffusion
   Cytosine [extracellular] <=> Cytosine [cytosol]
   Genes: NT1

35. CTP transport, apicoplast
   CTP [cytosol] <=> CTP [apicoplast]

36. D-lactate transport via proton symport
   H+ [extracellular] + D-Lactate [extracellular] <=> H+ [cytosol] + D-Lactate [cytosol]
   Genes: PF3D7_0926400 or PF3D7_0210300

37. D-lactate transport, apicoplast
   D-Lactate [apicoplast] <=> D-Lactate [cytosol]

38. (S)-Dihydrooroate mitochondiral transport
   (S)-Dihydroorotate [cytosol] <=> (S)-Dihydroorotate [mitochondria]
   Genes: VAC

39. Dihydropteroate transport via proton symport
   Dihydropteroate [extracellular] + H+ [extracellular] <=> Dihydropteroate [cytosol] + H+ [cytosol]
   Genes: FT2 or FT1

40. Di methylallyl diphosphate transport, apicoplast
   Dimethylallyldiphosphate [cytosol] <=> Dimethylallyldiphosphate [apicoplast]

41. dolichol 11 phosphate endoplasmic reticular transport
   Dolichol(11subunits)phosphate [cytosol] <=> Dolichol(11subunits)phosphate [endoplasmic reticulum]

42. dolichol 12 phosphate endoplasmic reticular transport
   Dolichol(12subunits)phosphate [cytosol] <=> Dolichol(12subunits)phosphate [endoplasmic reticulum]

43. dephospho-CoA transport, apicoplast
   Dephospho-CoA [apicoplast] <=> Dephospho-CoA [cytosol]

44. Ethanolamine phosphate transport, golgi
   Ethanolaminephosphate [Golgi] <=> Ethanolaminephosphate [cytosol]

45. FAD transporter, mitochondrial
   Flavinadeninedinucleotideoxidized [cytosol] <=> Flavinadeninedinucleotideoxidized [mitochondria]

46. iron (II) transport
   Fe2+ [extracellular] <=> Fe2+ [cytosol]
   Genes: ZIP1

47. iron (II) transport, mitochondrial
   Fe2+ [mitochondria] <=> Fe2+ [cytosol]

48. folate transport via proton simport
   Folate [extracellular] + H+ [extracellular] <=> Folate [cytosol] + H+ [cytosol]
   Genes: FT2 or FT1

49. formate transport in via proton symport
   Formate [extracellular] + H+ [extracellular] <=> Formate [cytosol] + H+ [cytosol]
   Genes: FNT

50. farnesyl diphosphate transport (mitochondrial)
   Farnesyldiphosphate [cytosol] <=> Farnesyldiphosphate [mitochondria]

51. D-fructose transport in via uniport
   D-Fructose [extracellular] => D-Fructose [cytosol]
   Genes: HT1

52. Glyceraldehyde 3-phosphate transport via triose-phosphate translocator (from apicoplast)
   Glyceraldehyde3-phosphate [cytosol] + Phosphate [apicoplast] <=> Phosphate [cytosol] + Glyceraldehyde3-phosphate [apicoplast]
   Genes: PPT and TPT

53. glucose transport (uniport)
   D-Glucose [extracellular] => D-Glucose [cytosol]
   Genes: HT1

54. XOLESte
   (chole)sterol_ester [cytosol] => (chole)sterol_ester [extracellular]

55. glycerol transport
   Glycerol [cytosol] <=> Glycerol [apicoplast]

56. glycerol transport
   Glycerol [cytosol] <=> Glycerol [mitochondria]

57. Glycine transport via facilitated diffusion
   Glycine [apicoplast] <=> Glycine [cytosol]

58. Glycine transport via facilitate diffusion
   Glycine [extracellular] <=> Glycine [cytosol]
   Genes: (AAT1) or (PF3D7_1208400) or (ICM1) or (PF3D7_0209600) or (GEP1) or (PF3D7_1132500)

59. glycine passive transport to mitochondria
   Glycine [cytosol] <=> Glycine [mitochondria]

60. L-alanine/glycine reversible exchange
   Glycine [cytosol] + L-Alanine [extracellular] <=> L-Alanine [cytosol] + Glycine [extracellular]
   Genes: (ICM1) or (PF3D7_1208400) or (AAT1) or (GEP1) or (PF3D7_0209600) or (PF3D7_1132500)

61. Alanine/Isoleucine exchange
   L-Isoleucine [cytosol] + L-Alanine [extracellular] <=> L-Alanine [cytosol] + L-Isoleucine [extracellular]

62. Alanine/Leucine exchange
   L-Leucine [cytosol] + L-Alanine [extracellular] <=> L-Alanine [cytosol] + L-Leucine [extracellular]

63. L-alanine transport via diffusion
   L-Alanine [extracellular] <=> L-Alanine [cytosol]
   Genes: (AAT1) or (PF3D7_1208400) or (ICM1) or (PF3D7_0209600) or (GEP1) or (PF3D7_1132500)

64. Methionine/Alanine exchange
   L-Alanine [cytosol] + L-Methionine [extracellular] <=> L-Methionine [cytosol] + L-Alanine [extracellular]

65. L-alanine/glutamine reversible exchange
   L-Glutamine [cytosol] + L-Alanine [extracellular] <=> L-Alanine [cytosol] + L-Glutamine [extracellular]
   Genes: (ICM1) or (PF3D7_1208400) or (AAT1) or (GEP1) or (PF3D7_0209600) or (PF3D7_1132500)

66. L-glutamine transport via diffusion
   L-Glutamine [extracellular] <=> L-Glutamine [cytosol]
   Genes: (AAT1) or (PF3D7_1208400) or (ICM1) or (PF3D7_0209600) or (GEP1) or (PF3D7_1132500)

67. L-Serine/Glutamine reversible exchange
   L-Glutamine [cytosol] + L-Serine [extracellular] <=> L-Serine [cytosol] + L-Glutamine [extracellular]
   Genes: (ICM1) or (PF3D7_1208400) or (AAT1) or (GEP1) or (PF3D7_0209600) or (PF3D7_1132500)

68. L-cysteine/L-glutamine reversible exchanger
   L-Glutamine [cytosol] + L-Cysteine [extracellular] <=> L-Cysteine [cytosol] + L-Glutamine [extracellular]
   Genes: (ICM1) or (PF3D7_1208400) or (AAT1) or (GEP1) or (PF3D7_0209600) or (PF3D7_1132500)

69. L-cysteine transport via diffusion (extracellular to cytosol)
   L-Cysteine [extracellular] <=> L-Cysteine [cytosol]
   Genes: (AAT1) or (PF3D7_1208400) or (ICM1) or (PF3D7_0209600) or (GEP1) or (PF3D7_1132500)

70. CYSGLYexR
   L-Cysteine [cytosol] + Glycine [extracellular] <=> Glycine [cytosol] + L-Cysteine [extracellular]
   Genes: (ICM1) or (PF3D7_1208400) or (AAT1) or (GEP1) or (PF3D7_0209600) or (PF3D7_1132500)

71. L-Serine/Glycine reversible exchange
   Glycine [cytosol] + L-Serine [extracellular] <=> L-Serine [cytosol] + Glycine [extracellular]
   Genes: (AAT1) or (PF3D7_1208400) or (ICM1) or (PF3D7_0209600) or (GEP1) or (PF3D7_1132500)

72. L-threonine/glycine reversible exchange
   Glycine [cytosol] + L-Threonine [extracellular] <=> L-Threonine [cytosol] + Glycine [extracellular]
   Genes: (AAT1) or (PF3D7_1208400) or (ICM1) or (PF3D7_0209600) or (GEP1) or (PF3D7_1132500)

73. L-threonine transport via diffusion
   L-Threonine [extracellular] <=> L-Threonine [cytosol]
   Genes: (AAT1) or (PF3D7_1208400) or (ICM1) or (PF3D7_0209600) or (GEP1) or (PF3D7_1132500)

74. L-threonine/glycine reversible exchange
   L-Glutamine [cytosol] + L-Threonine [extracellular] <=> L-Threonine [cytosol] + L-Glutamine [extracellular]
   Genes: (AAT1) or (PF3D7_1208400) or (ICM1) or (PF3D7_0209600) or (GEP1) or (PF3D7_1132500)

75. L-serine transport via diffusion
   L-Serine [extracellular] <=> L-Serine [cytosol]
   Genes: (AAT1) or (PF3D7_1208400) or (ICM1) or (PF3D7_0209600) or (GEP1) or (PF3D7_1132500)

76. L-serine transport, apicoplast
   L-Serine [cytosol] <=> L-Serine [apicoplast]

77. L-serine transport, mitochondrial
   L-Serine [cytosol] <=> L-Serine [mitochondria]

78. L-cystine/glycine exchanger (cystine in)
   L-Cysteate [extracellular] + L-Serine [cytosol] => L-Cysteate [cytosol] + L-Serine [extracellular]
   Genes: (AAT1) or (PF3D7_1208400) or (ICM1) or (PF3D7_0209600) or (GEP1) or (PF3D7_1132500)

79. THYMDt1
   Glycine [cytosol] + L-Threonine [extracellular] => L-Threonine [cytosol] + Glycine [extracellular]
   Genes: NT4 or NT2 or NT1 or NT3

80. Methionine/Isoleucine exchange
   L-Isoleucine [cytosol] + L-Methionine [extracellular] <=> L-Methionine [cytosol] + L-Isoleucine [extracellular]

81. L-isoleucine transport via diffusion (extracellular to cytosol)
   L-Isoleucine [extracellular] <=> L-Isoleucine [cytosol]
   Genes: (AAT1) or (PF3D7_1208400) or (ICM1) or (PF3D7_0209600) or (GEP1) or (PF3D7_1132500)

82. Leucine/Isoleucine exchange
   L-Isoleucine [cytosol] + L-Leucine [extracellular] <=> L-Leucine [cytosol] + L-Isoleucine [extracellular]

83. L-leucine transport via diffusion (extracellular to cytosol)
   L-Leucine [extracellular] <=> L-Leucine [cytosol]
   Genes: (AAT1) or (PF3D7_1208400) or (ICM1) or (PF3D7_0209600) or (GEP1) or (PF3D7_1132500)

84. Methionine/Leucine exchange
   L-Leucine [cytosol] + L-Methionine [extracellular] <=> L-Methionine [cytosol] + L-Leucine [extracellular]

85. L-methionine transport via diffusion (extracellular to cytosol)
   L-Methionine [extracellular] <=> L-Methionine [cytosol]
   Genes: (AAT1) or (PF3D7_1208400) or (ICM1) or (PF3D7_0209600) or (GEP1) or (PF3D7_1132500)

86. guanosine facilated transport in cytosol
   Guanosine [extracellular] <=> Guanosine [cytosol]
   Genes: NT1

87. GTP/GDP translocase, mitochondrial
   GDP [cytosol] + GTP [mitochondria] <=> GTP [cytosol] + GDP [mitochondria]
   Genes: PF3D7_0108400 or PF3D7_1368700

88. Guanine transport
   Guanine [extracellular] <=> Guanine [cytosol]
   Genes: NT1

89. hydrogen peroxide lysosomal transport via diffusion
   Hydrogenperoxide [cytosol] <=> Hydrogenperoxide [lysosome]

90. H2O transport, apicoplast
   H2O [cytosol] <=> H2O [apicoplast]

91. H2O transport, Golgi apparatus
   H2O [cytosol] <=> H2O [Golgi]

92. H2O transport, lysosomal
   H2O [cytosol] <=> H2O [lysosome]

93. H2O transport, mitochondrial
   H2O [cytosol] <=> H2O [mitochondria]

94. bicarbonate apicoplast transport via diffusion
   Bicarbonate [cytosol] <=> Bicarbonate [apicoplast]

95. fatty acid transport via diffusion
   Hexadecanoate(n-C16:0) [apicoplast] <=> Hexadecanoate(n-C16:0) [cytosol]

96. fatty acid transport via diffusion
   Hexadecanoate(n-C16:0) [extracellular] <=> Hexadecanoate(n-C16:0) [cytosol]

97. L-histidine transport via diffusion
   L-Histidine [extracellular] <=> L-Histidine [cytosol]
   Genes: (AAT1) or (PF3D7_1208400) or (ICM1) or (PF3D7_0209600) or (GEP1) or (PF3D7_1132500)

98. Hypoxanthine transport
   Hypoxanthine [extracellular] <=> Hypoxanthine [cytosol]
   Genes: NT1

99. Hemoglobin transport, lysosome
   Hemoglobin [extracellular] => Hemoglobin [lysosome]

100. Proton intracellular transport
   H+ [Golgi] <=> H+ [cytosol]

101. H transporter, by diffusion to apicoplast
   H+ [cytosol] <=> H+ [apicoplast]

102. H transporter, endoplasmic reticulum
   H+ [cytosol] <=> H+ [endoplasmic reticulum]

103. Inosine transport (diffusion)
   Inosine [extracellular] <=> Inosine [cytosol]
   Genes: NT1

104. Isopentenyl diphosphate transport, apicoplast
   Isopentenyldiphosphate [cytosol] <=> Isopentenyldiphosphate [apicoplast]

105. L-lactate reversible transport via proton symport
   H+ [extracellular] + L-Lactate [extracellular] <=> H+ [cytosol] + L-Lactate [cytosol]
   Genes: PF3D7_0926400 or PF3D7_0210300

106. lipoate transport
   Lipoate [extracellular] <=> Lipoate [cytosol]

107. lipoate transport (mitochondrial)
   Lipoate [cytosol] <=> Lipoate [mitochondria]

108. Linoleic acid (n-C18:2) transport in via diffusion
   linoleicacid(allcisC18:2)n-6 [extracellular] <=> linoleicacid(allcisC18:2)n-6 [cytosol]

109. L-lysine transport via diffusion
   L-Lysine [extracellular] <=> L-Lysine [cytosol]
   Genes: (AAT1) or (PF3D7_1208400) or (ICM1) or (PF3D7_0209600) or (GEP1) or (PF3D7_1132500)

110. mannose transport (uniport)
   D-Mannose [extracellular] => D-Mannose [cytosol]
   Genes: HT1

111. magnesium transport in/out via permease (no H+)
   magnesium [cytosol] <=> magnesium [extracellular]
   Genes: MIT3 or MIT1 or MIT2

112. menaquinone-4 transport, mitochondrial
   Menaquinone4 [cytosol] <=> Menaquinone4 [mitochondria]

113. Nicotinic acid transport
   Nicotinate [extracellular] <=> Nicotinate [cytosol]

114. NADH transporter, apicoplast
   Nicotinamideadeninedinucleotide-reduced [cytosol] => Nicotinamideadeninedinucleotide-reduced [apicoplast]

115. NADPH transporter, apicoplast
   Nicotinamideadeninedinucleotidephosphate-reduced [cytosol] <=> Nicotinamideadeninedinucleotidephosphate-reduced [apicoplast]

116. NADP transporter, apicoplast
   Nicotinamideadeninedinucleotidephosphate [cytosol] <=> Nicotinamideadeninedinucleotidephosphate [apicoplast]

117. NAD transport, apicoplast
   Nicotinamideadeninedinucleotide [cytosol] <=> Nicotinamideadeninedinucleotide [apicoplast]

118. sodium proton antiporter (H:NA is 0.5)
   2 Sodium [cytosol] + H+ [extracellular] => H+ [cytosol] + 2 Sodium [extracellular]
   Genes: NHE

119. Nicotinamide acid transport
   Nicotinamide [extracellular] <=> Nicotinamide [cytosol]

120. NH3 mitochondrial transport
   Ammonium [cytosol] <=> Ammonium [mitochondria]

121. superoxide anion transport via diffusion (lysosome)
   Superoxideanion [cytosol] <=> Superoxideanion [lysosome]

122. o2 transport (diffusion)
   O2 [extracellular] <=> O2 [cytosol]

123. O2 apicoplast transport
   O2 [cytosol] <=> O2 [apicoplast]

124. O2 lysosome transport
   O2 [cytosol] <=> O2 [lysosome]

125. O2 transport (diffusion)
   O2 [cytosol] <=> O2 [mitochondria]

126. fatty acid transport via diffusion
   octadecanoate(n-C18:0) [extracellular] <=> octadecanoate(n-C18:0) [cytosol]

127. fatty acid transport via diffusion
   octadecenoate(n-C18:1) [extracellular] <=> octadecenoate(n-C18:1) [cytosol]

128. lipid, flip-flop intracellular transport
   all-trans-Octaprenyldiphosphate [cytosol] <=> all-trans-Octaprenyldiphosphate [mitochondria]

129. phosphoenolpyruvate transport, apicoplast
   Phosphoenolpyruvate [cytosol] + Phosphate [apicoplast] <=> Phosphate [cytosol] + Phosphoenolpyruvate [apicoplast]
   Genes: PPT and TPT

130. Heme transport to cytosol
   Protoheme [mitochondria] <=> Protoheme [cytosol]

131. L-phenylalanine transport via diffusion (extracellular to cytosol)
   L-Phenylalanine [extracellular] <=> L-Phenylalanine [cytosol]
   Genes: (AAT1) or (PF3D7_1208400) or (ICM1) or (PF3D7_0209600) or (GEP1) or (PF3D7_1132500)

132. phosphate mitochondrial transport via proton symport
   2 H+ [cytosol] + Phosphate [cytosol] <=> 2 H+ [mitochondria] + Phosphate [mitochondria]
   Genes: PIC

133. phosphate transport in/out via two Na+ symporter
   2 Sodium [extracellular] + Phosphate [extracellular] <=> 2 Sodium [cytosol] + Phosphate [cytosol]
   Genes: PiT

134. inorganic diphosphatase (one proton translocation), EC 3.6.1.1
   H2O [cytosol] + Diphosphate [cytosol] => 2 Phosphate [cytosol] + H+ [extracellular]
   Genes: VP1 or VP2

135. inorganic diphosphatase (one proton translocation)
   H2O [cytosol] + Diphosphate [cytosol] => 2 Phosphate [cytosol] + H+ [lysosome]
   Genes: VP2

136. protoporphyrinogen IX mitochondrial transport
   ProtoporphyrinogenIX [cytosol] <=> ProtoporphyrinogenIX [mitochondria]

137. L-proline transport via diffusion
   L-Proline [extracellular] <=> L-Proline [cytosol]
   Genes: (AAT1) or (PF3D7_1208400) or (ICM1) or (PF3D7_0209600) or (GEP1) or (PF3D7_1132500)

138. pyruvate reversible transport via proton symport
   H+ [extracellular] + Pyruvate [extracellular] <=> H+ [cytosol] + Pyruvate [cytosol]
   Genes: PF3D7_0926400 or PF3D7_0210300

139. pyruvate mitochondrial transport via proton symport
   H+ [cytosol] + Pyruvate [cytosol] <=> H+ [mitochondria] + Pyruvate [mitochondria]
   Genes: MPC2 or MPC1

140. riboflavin transport
   Riboflavin [extracellular] <=> Riboflavin [cytosol]

141. thymidine transport via diffusion
   Thymidine [extracellular] <=> Thymidine [cytosol]
   Genes: NT1

142. Thiamine transprot (passive - red blood cell)
   Thiamin [extracellular] <=> Thiamin [cytosol]

143. thymine reversible transport via facilated diffusion
   Thymine [extracellular] <=> Thymine [cytosol]
   Genes: NT1

144. L-tryptophan transport
   L-Tryptophan [extracellular] <=> L-Tryptophan [cytosol]
   Genes: (AAT1) or (PF3D7_1208400) or (ICM1) or (PF3D7_0209600) or (GEP1) or (PF3D7_1132500)

145. fatty acid transport
   tetradecanoate(n-C14:0) [apicoplast] <=> tetradecanoate(n-C14:0) [cytosol]

146. fatty acid transport
   tetradecanoate(n-C14:0) [extracellular] <=> tetradecanoate(n-C14:0) [cytosol]

147. L-tyrosine transport
   L-Tyrosine [extracellular] <=> L-Tyrosine [cytosol]
   Genes: (AAT1) or (PF3D7_1208400) or (ICM1) or (PF3D7_0209600) or (GEP1) or (PF3D7_1132500)

148. uracil transport via facilated diffusion
   Uracil [extracellular] <=> Uracil [cytosol]
   Genes: NT1

149. uridine facilated transport in cytosol
   Uridine [extracellular] <=> Uridine [cytosol]
   Genes: NT1

150. L-valine transport via diffusion (extracellular to cytosol)
   L-Valine [extracellular] <=> L-Valine [cytosol]
   Genes: (AAT1) or (PF3D7_1208400) or (ICM1) or (PF3D7_0209600) or (GEP1) or (PF3D7_1132500)

151. Orotate mitochondiral transport
   Orotate [cytosol] <=> Orotate [mitochondria]
   Genes: VAC

152. S adenosyl L methionine transport in via proton symport
   S-Adenosyl-L-methionine [extracellular] + H+ [extracellular] => S-Adenosyl-L-methionine [cytosol] + H+ [cytosol]
   Genes: (ICM1) or (PF3D7_1208400) or (AAT1) or (GEP1) or (PF3D7_0209600) or (PF3D7_1132500)

153. S-Adenosyl-L-methionine reversible transport, apicoplast
   S-Adenosyl-L-methionine [cytosol] <=> S-Adenosyl-L-methionine [apicoplast]

154. S-Adenosyl-L-methionine reversible transport, golgi
   S-Adenosyl-L-methionine [cytosol] <=> S-Adenosyl-L-methionine [Golgi]

155. S-Adenosyl-L-methionine reversible transport, mitochondrial
   S-Adenosyl-L-methionine [cytosol] <=> S-Adenosyl-L-methionine [mitochondria]
   Genes: SAMC

156. CAMP transport (ATP-dependent)
   ATP [cytosol] + cAMP [cytosol] + H2O [cytosol] => cAMP [extracellular] + ADP [cytosol] + H+ [cytosol] + Phosphate [cytosol]
   Genes: NT4 or NT2 or NT1 or NT3

157. CGMP transport (ATP-dependent)
   3,5-CyclicGMP [cytosol] + ATP [cytosol] + H2O [cytosol] => 3,5-CyclicGMP [extracellular] + ADP [cytosol] + H+ [cytosol] + Phosphate [cytosol]
   Genes: NT4 or NT2 or NT1 or NT3

158. Phosphate reversible transport via symport
   H+ [extracellular] + Phosphate [extracellular] <=> H+ [cytosol] + Phosphate [cytosol]
   Genes: PiT

159. Deoxyadenosine transport via diffusion
   Deoxyadenosine [extracellular] <=> Deoxyadenosine [cytosol]
   Genes: NT4 or NT2 or NT1 or NT3

160. Deoyguanosine transport via diffusion
   Deoxyguanosine [extracellular] <=> Deoxyguanosine [cytosol]
   Genes: NT4 or NT2 or NT1 or NT3

161. Deoxyinosine transport via diffusion
   Deoxyinosine [extracellular] <=> Deoxyinosine [cytosol]
   Genes: NT4 or NT2 or NT1 or NT3

162. DTTP reversible uniport
   dTTP [extracellular] <=> dTTP [cytosol]
   Genes: NT4 or NT2 or NT1 or NT3

163. Xanthine reversible transport
   Xanthine [extracellular] <=> Xanthine [cytosol]
   Genes: NT4 or NT2 or NT1 or NT3

164. purine-nucleoside phosphorylase, EC 2.4.2.-, 2.4.2.1
   Xanthosine + Phosphate <=> Xanthine + alpha-D-Ribose1-phosphate  (cytosol)
   Genes: PNP

165. Succinate transport via proton symport
   Succinate [extracellular] + H+ [extracellular] <=> H+ [cytosol] + Succinate [cytosol]

166. SUCCtmt
   Succinate [mitochondria] <=> Succinate [cytosol]

167. fatty acid transport via diffusion
   LignocericacidortetracosanoicacidC24:0 [extracellular] <=> LignocericacidortetracosanoicacidC24:0 [cytosol]

168. ceramide transport protein (plasmodium)
   N-(octadecanoyl)-sphing-4-enine [Golgi] <=> N-(octadecanoyl)-sphing-4-enine [cytosol]

169. ceramide transport protein (plasmodium)
   N-(tetracosanoyl)-sphing-4-enine [Golgi] <=> N-(tetracosanoyl)-sphing-4-enine [cytosol]

170. PE transport
   phosphatidylethanolamine(plasmodium,C16:0,C16:0) [endoplasmic reticulum] <=> phosphatidylethanolamine(plasmodium,C16:0,C16:0) [cytosol]

171. PE transport
   phosphatidylethanolamine(plasmodium,C16:0,C18:1) [endoplasmic reticulum] <=> phosphatidylethanolamine(plasmodium,C16:0,C18:1) [cytosol]

172. PE transport
   phosphatidylethanolamine(plasmodium,C16:0,C18:2) [endoplasmic reticulum] <=> phosphatidylethanolamine(plasmodium,C16:0,C18:2) [cytosol]

173. PE transport
   phosphatidylethanolamine(plasmodium,C18:1,C18:1) [endoplasmic reticulum] <=> phosphatidylethanolamine(plasmodium,C18:1,C18:1) [cytosol]

174. PE transport
   phosphatidylethanolamine(plasmodium,C18:1,C18:2) [endoplasmic reticulum] <=> phosphatidylethanolamine(plasmodium,C18:1,C18:2) [cytosol]

175. PE transport
   phosphatidylethanolamine(plasmodium,C18:2,C18:2) [endoplasmic reticulum] <=> phosphatidylethanolamine(plasmodium,C18:2,C18:2) [cytosol]

176. phosphatidylglycerol (plasmodium falciparum) transport
   phosphatidylglycerol(plasmodium) [cytosol] <=> phosphatidylglycerol(plasmodium) [mitochondria]

177. Lipecolic acid transport hypothetical
   L-pipecolicacid [extracellular] <=> L-pipecolicacid [cytosol]

178. FADH2 transport, mitochondria
   Flavinadeninedinucleotidereduced [cytosol] <=> Flavinadeninedinucleotidereduced [mitochondria]

179. Nitrite transport in via proton symport, reversible
   Nitrite [extracellular] + H+ [extracellular] <=> Nitrite [cytosol] + H+ [cytosol]
   Genes: FNT

180. NO2tmt
   Nitrite [mitochondria] <=> Nitrite [cytosol]

181. NO3t2rpp
   Nitrate [extracellular] + H+ [extracellular] <=> Nitrate [cytosol] + H+ [cytosol]
   Genes: FNT

182. NO3tmt
   Nitrate [mitochondria] <=> Nitrate [cytosol]

183. Cholesterol efflux (ATP depedent)
   cholesterol [cytosol] + ATP [cytosol] + H2O [cytosol] => cholesterol [extracellular] + ADP [cytosol] + H+ [cytosol] + Phosphate [cytosol]

184. PPAt
   Propionate n C30 [extracellular] => Propionate n C30 [cytosol]

185. ceramide transport protein (plasmodium)
   N-(hexadecanoyl)-sphing-4-enine [Golgi] <=> N-(hexadecanoyl)-sphing-4-enine [cytosol]

186. hydrogen peroxide apicoplast transport via diffusion needed for activity of thioredoxins
   Hydrogenperoxide [cytosol] <=> Hydrogenperoxide [apicoplast]

187. 1-deoxy-D-xylulose 5-phosphate apicoplast transport
   1-deoxy-D-xylulose5-phosphate [cytosol] <=> 1-deoxy-D-xylulose5-phosphate [apicoplast]

188. 4 Hydroxy benzyl alcohol transport
   4 Hydroxy benzyl alcohol [extracellular] <=> 4 Hydroxy benzyl alcohol [cytosol]

189. putrescine transport
   Putrescine [extracellular] + H+ [extracellular] <=> H+ [cytosol] + Putrescine [cytosol]

190. spermidine transport
   Spermidine [extracellular] + H+ [extracellular] <=> H+ [cytosol] + Spermidine [cytosol]

191. ornithine transport
   Ornithine [extracellular] <=> Ornithine [cytosol]

192. alpha-ketoglutarate/citrate transporter
   Citrate [cytosol] + 2-Oxoglutarate [mitochondria] <=> 2-Oxoglutarate [cytosol] + Citrate [mitochondria]
   Genes: DTC or YHM2

193. alpha-ketoglutarate/malate transporter
   L-Malate [cytosol] + 2-Oxoglutarate [mitochondria] <=> 2-Oxoglutarate [cytosol] + L-Malate [mitochondria]
   Genes: DTC

194. alpha-ketoglutarate transport (cytosol/apicoplast)
   2-Oxoglutarate [cytosol] <=> 2-Oxoglutarate [apicoplast]

195. alpha-ketoglutarate transport (cytosol/mitochondria)
   2-Oxoglutarate [cytosol] <=> 2-Oxoglutarate [mitochondria]
   Genes: DTC

196. citrate/fumarate transporter
   Fumarate [cytosol] + Citrate [mitochondria] <=> Citrate [cytosol] + Fumarate [mitochondria]
   Genes: YHM2

197. L-arginine transport via diffusion
   L-Arginine [extracellular] <=> L-Arginine [cytosol]
   Genes: (AAT1) or (PF3D7_1208400) or (ICM1) or (PF3D7_0209600) or (GEP1) or (PF3D7_1132500)

198. Arginine/Lysine exchanger (Arg in)
   L-Arginine [cytosol] + L-Lysine [extracellular] => L-Lysine [cytosol] + L-Arginine [extracellular]
   Genes: (ICM1) or (PF3D7_1208400) or (AAT1) or (GEP1) or (PF3D7_0209600) or (PF3D7_1132500)

199. copper (Cu+2) transport via diffusion (extracelular to cytosol)
   Cu2+ [extracellular] <=> Cu2+ [cytosol]
   Genes: CTR1 or CTR2

200. CuTP
   ATP [cytosol] + Cu2+ [cytosol] + H2O [cytosol] => ADP [cytosol] + H+ [cytosol] + Phosphate [cytosol] + Cu2+ [extracellular]
   Genes: CuTP

201. L-glutamate transport via diffusion
   L-Glutamate [extracellular] <=> L-Glutamate [cytosol]
   Genes: (AAT1) or (PF3D7_1208400) or (ICM1) or (PF3D7_0209600) or (GEP1) or (PF3D7_1132500)

202. L-glutamate transport, apicoplast
   L-Glutamate [cytosol] <=> L-Glutamate [apicoplast]

203. L-cystine/L-glutamate exchanger
   L-Cysteate [extracellular] + L-Glutamate [cytosol] => L-Cysteate [cytosol] + L-Glutamate [extracellular]
   Genes: (AAT1) or (PF3D7_1208400) or (ICM1) or (PF3D7_0209600) or (GEP1) or (PF3D7_1132500)

204. oxidized glutathione irreversible active transport (rbc)
   ATP [cytosol] + Oxidizedglutathione [cytosol] + H2O [cytosol] => ADP [cytosol] + H+ [cytosol] + Phosphate [cytosol] + Oxidizedglutathione [extracellular]
   Genes: MRP1 or MRP2

205. Oxidized glutathione irreversible uniport
   Oxidizedglutathione [extracellular] <=> Oxidizedglutathione [cytosol]
   Genes: MRP1 or MRP2

206. glutathione (ox) transport, mitochondrial
   Oxidizedglutathione [cytosol] <=> Oxidizedglutathione [mitochondria]

207. Glutathione transport out of cell
   ATP [cytosol] + Reducedglutathione [cytosol] + H2O [cytosol] => ADP [cytosol] + H+ [cytosol] + Phosphate [cytosol] + Reducedglutathione [extracellular]
   Genes: MRP1 or MRP2

208. GTHRDti
   Reducedglutathione [extracellular] <=> Reducedglutathione [cytosol]
   Genes: MRP1 or MRP2

209. glutathione transport, mitochondrial
   Reducedglutathione [cytosol] <=> Reducedglutathione [mitochondria]

Genes: FT2, FT1, AT1, NT1, DTC, YHM2, AAT1, PF3D7_1208400, ICM1, PF3D7_0209600, GEP1, PF3D7_1132500, SAMC, AAC2, AAC1, PF3D7_0108400, PF3D7_1368700, ATP4, SulP, CTR1, CTR2, PF3D7_0926400, PF3D7_0210300, VAC, ZIP1, FNT, HT1, PPT, TPT, MRP1, MRP2, MIT3, MIT1, MIT2, NHE, PIC, PiT, VP1, VP2, MPC2, MPC1, NT4, NT2, NT3, PNP, CuTP